One subsystem of AGORA2 Erysipelotrichaceae nov ERR1022332, a genome-scale metabolic model of Erysipelotrichaceae nov ERR1022332, version 2.01: 14 reactions and 8 genes.

1. 1-deoxy-D-xylulose 5-phosphate synthase, EC 4.1.3.37
   Glyceraldehyde 3-phosphate + H+ + Pyruvate -> CO2 + 1-deoxy-D-xylulose 5-phosphate  (cytosol)
   Genes: ERR1022332.contigs.RAST.CDS.2182

2. 1-deoxy-D-xylulose reductoisomerase, reversible, EC 1.1.1.267
   1-deoxy-D-xylulose 5-phosphate + H+ + NADPH <-> 2-C-methyl-D-erythritol 4-phosphate + NADP+  (cytosol)
   Genes: ERR1022332.contigs.RAST.CDS.2448

3. 2-C-methyl-D-erythritol 4-phosphate cytidylyltransferase, EC 2.7.7.60
   2-C-methyl-D-erythritol 4-phosphate + CTP + H+ -> 4-(cytidine 5-diphospho)-2-C-methyl-D-erythritol + Diphosphate  (cytosol)
   Genes: ERR1022332.contigs.RAST.CDS.994

4. 4-(cytidine 5-diphospho)-2-C-methyl-D-erythritol kinase, EC 2.7.1.148
   4-(cytidine 5-diphospho)-2-C-methyl-D-erythritol + ATP -> 2-phospho-4-(cytidine 5-diphospho)-2-C-methyl-D-erythritol + ADP + H+  (cytosol)
   Genes: ERR1022332.contigs.RAST.CDS.906

5. 2-C-methyl-D-erythritol 2,4-cyclodiphosphate synthase, EC 4.6.1.12
   2-phospho-4-(cytidine 5-diphospho)-2-C-methyl-D-erythritol -> 2-C-methyl-D-erythritol 2,4-cyclodiphosphate + CMP  (cytosol)
   Genes: ERR1022332.contigs.RAST.CDS.1462

6. 2C-methyl-D-erythritol 2,4 cyclodiphosphate dehydratase, EC 1.17.7.1
   2-C-methyl-D-erythritol 2,4-cyclodiphosphate + NADH -> 1-hydroxy-2-methyl-2-(E)-butenyl 4-diphosphate + H2O + NAD+  (cytosol)
   Genes: ERR1022332.contigs.RAST.CDS.837

7. 1-hydroxy-2-methyl-2-(E)-butenyl 4-diphosphate reductase (dmpp), EC 1.17.1.2
   1-hydroxy-2-methyl-2-(E)-butenyl 4-diphosphate + H+ + NADH -> Dimethylallyl diphosphate + H2O + NAD+  (cytosol)
   Genes: ERR1022332.contigs.RAST.CDS.843

8. 4-hydroxy-3-methylbut-2-enyl diphosphate reductase (NADP), reversible, EC 1.17.1.2
   1-hydroxy-2-methyl-2-(E)-butenyl 4-diphosphate + H+ + NADPH <-> Dimethylallyl diphosphate + H2O + NADP+  (cytosol)
   Genes: ERR1022332.contigs.RAST.CDS.843

9. 1-hydroxy-2-methyl-2-(E)-butenyl 4-diphosphate reductase (ipdp), EC 1.17.1.2
   1-hydroxy-2-methyl-2-(E)-butenyl 4-diphosphate + H+ + NADH -> H2O + Isopentenyl diphosphate + NAD+  (cytosol)
   Genes: ERR1022332.contigs.RAST.CDS.843

10. geranylgeranyltranstransferase, EC 2.5.1.81
   2-trans,6-trans,10-trans-geranylgeranyl diphosphate(3-) + Isopentenyl diphosphate -> all-trans-Pentaprenyl diphosphate + Diphosphate  (cytosol)
   Genes: ERR1022332.contigs.RAST.CDS.1887

11. trans-pentaprenyltranstransferase, EC 2.5.1.90
   Isopentenyl diphosphate + all-trans-Pentaprenyl diphosphate -> all-trans-Hexaprenyl diphosphate + Diphosphate  (cytosol)
   Genes: ERR1022332.contigs.RAST.CDS.1887

12. trans-hexaprenyltranstransferase, EC 2.5.1.30
   all-trans-Hexaprenyl diphosphate + Isopentenyl diphosphate -> all-trans-Heptaprenyl diphosphate + Diphosphate  (cytosol)
   Genes: unknown gene and ERR1022332.contigs.RAST.CDS.1887

13. all-trans-Heptaprenyltransferase, EC 2.5.1.90
   all-trans-Heptaprenyl diphosphate + Isopentenyl diphosphate -> all-trans-Octaprenyl diphosphate + Diphosphate  (cytosol)

14. isopentenyl-diphosphateNAD(P)+ oxidoreductase, EC 1.17.1.2
   1-hydroxy-2-methyl-2-(E)-butenyl 4-diphosphate + H+ + NADPH -> H2O + Isopentenyl diphosphate + NADP+  (cytosol)
   Genes: ERR1022332.contigs.RAST.CDS.843

Subsystem: Terpenoid backbone biosynthesis